699035.5 (emmamglass/PATHGENN): Streptomycin biosynthesis
Organism: Clostridioides difficile M120
6 reactions and 15 genes.
The model file names no subsystems; reactions are grouped by the subsystem or pathway that their identifiers have in BiGG, VMH, KEGG or MetaCyc, so a group may be only a fragment of its pathway.
Identifiers like plw:D5F53_09795 are KEGG genes, often of other species, which seem to stand in for this genome's matching genes.

reaction | equation | compartment | EC | gene rule | PMID
Hexokinase | D-Glucose + ATP ⇌ ADP + H+ + D-glucose-6-phosphate | cytosol | 2.7.1.1, 2.7.1.2 | plw:D5F53_09795 or bce:BC0441 or aon:DEH84_11885 or pnr:AT302_01195 or tit:Thit_0984 or cdf:CD630_24590 or aqt:FN924_15425 or mfla:GO485_10425 or myl:C3E77_01360 | -
myo-Inositol:NAD+ 2-oxidoreductase | L-Inositol + NAD ⇌ 2-Inosose + NADH + H+ | cytosol | 1.1.1.18 | phy:AJ81_08215 | -
Dttp:Alpha-D-Glucose-1-Phosphate Thymidylyltransferase | Glucose-1-phosphate + TTP ⇌ PPi + dTDPglucose | cytosol | 2.7.7.24 | cdc:CD196_0237 | -
Dtdp-Glucose 4,6-Dehydratase | dTDPglucose → dTDP-4-oxo-6-deoxy-D-glucose + H2O | cytosol | 4.2.1.46 | cdc:CD196_0239 or fus:HMPREF0409_01004 | -
dTDP-4-dehydro-6-deoxy-D-glucose 3,5-epimerase | dTDP-4-oxo-6-deoxy-D-glucose ⇌ dTDP-4-oxo-L-rhamnose | cytosol | 5.1.3.13 | cdc:CD196_0238 | -
Dtdp-4-Dehydrorhamnose Reductase | dTDP-4-oxo-L-rhamnose + NADPH + H+ ⇌ dTDP-rhamnose + NADP | cytosol | 1.1.1.133 | cdc:CD196_0236 | -

Genes: cdc:CD196_0236, plw:D5F53_09795, bce:BC0441, aon:DEH84_11885, pnr:AT302_01195, tit:Thit_0984, cdf:CD630_24590, aqt:FN924_15425, mfla:GO485_10425, myl:C3E77_01360, phy:AJ81_08215, cdc:CD196_0239, fus:HMPREF0409_01004, cdc:CD196_0238, cdc:CD196_0237